iJO1366_AC (Don86/mlardelli-zfin): Cofactor and Prosthetic Group Biosynthesis (part 1 of 2)
Organism: Escherichia coli str. K-12 substr. MG1655
219 reactions and 179 genes.

1. acyl-carrier protein synthase (ACPS1), EC 2.7.8.7
   apoprotein + Coenzyme A → acyl carrier protein + H+ + Adenosine 3',5'-bisphosphate  (cytosol)
   Genes: acpT [b3475] or acpS [b2563]

2. 4-amino-4-deoxychorismate synthase (ADCS), EC 2.6.1.85
   chorismate + L-Glutamine → 4-amino-4-deoxychorismate + L-Glutamate  (cytosol)
   Genes: pabA [b3360] and pabB [b1812]

3. 4-aminobenzoate synthase (ADCL), EC 4.1.3.38
   4-amino-4-deoxychorismate → 4-Aminobenzoate + H+ + Pyruvate  (cytosol)
   Genes: pabC [b1096]

4. dihydropteroate synthase (DHPS2), EC 2.5.1.15
   4-Aminobenzoate + 6-hydroxymethyl-dihydropterin pyrophosphate → Dihydropteroate + Diphosphate  (cytosol)
   Genes: folP [b3177]

5. dihydrofolate synthase (DHFS), EC 6.3.2.12
   ATP + Dihydropteroate + L-Glutamate → ADP + 7,8-Dihydrofolate + H+ + Phosphate  (cytosol)
   Genes: folC [b2315]

6. dihydrofolate reductase (DHFR), EC 1.5.1.3
   7,8-Dihydrofolate + H+ + Nicotinamide adenine dinucleotide phosphate - reduced ⇌ Nicotinamide adenine dinucleotide phosphate + 5,6,7,8-Tetrahydrofolate  (cytosol)
   Genes: folM [b1606] or folA [b0048]

7. 1-deoxy-D-xylulose 5-phosphate synthase (DXPS), EC 2.2.1.7
   Glyceraldehyde 3-phosphate + H+ + Pyruvate → CO2 + 1-deoxy-D-xylulose 5-phosphate  (cytosol)
   Genes: dxs [b0420]

8. 1-deoxy-D-xylulose reductoisomerase (DXPRIi), EC 1.1.1.267
   1-deoxy-D-xylulose 5-phosphate + H+ + Nicotinamide adenine dinucleotide phosphate - reduced → 2-C-methyl-D-erythritol 4-phosphate + Nicotinamide adenine dinucleotide phosphate  (cytosol)
   Genes: dxr [b0173]

9. 2-C-methyl-D-erythritol 4-phosphate cytidylyltransferase (MEPCT), EC 2.7.7.60
   2-C-methyl-D-erythritol 4-phosphate + CTP + H+ → 4-(cytidine 5'-diphospho)-2-C-methyl-D-erythritol + Diphosphate  (cytosol)
   Genes: ispD [b2747]

10. 4-(cytidine 5'-diphospho)-2-C-methyl-D-erythritol kinase (CDPMEK), EC 2.7.1.148
   4-(cytidine 5'-diphospho)-2-C-methyl-D-erythritol + ATP → 2-phospho-4-(cytidine 5'-diphospho)-2-C-methyl-D-erythritol + ADP + H+  (cytosol)
   Genes: ispE [b1208]

11. 2-C-methyl-D-erythritol 2,4-cyclodiphosphate synthase (MECDPS), EC 4.6.1.12
   2-phospho-4-(cytidine 5'-diphospho)-2-C-methyl-D-erythritol → 2-C-methyl-D-erythritol 2,4-cyclodiphosphate + CMP  (cytosol)
   Genes: ispF [b2746]

12. 2C-methyl-D-erythritol 2,4 cyclodiphosphate dehydratase (MECDPDH5)
   2-C-methyl-D-erythritol 2,4-cyclodiphosphate + 2 Flavodoxin reduced + H+ → 2 flavodoxin semi oxidized + 1-hydroxy-2-methyl-2-(E)-butenyl 4-diphosphate + H2O  (cytosol)
   Genes: (fldB [b2895] and ispG [b2515]) or (fldA [b0684] and ispG [b2515])

13. 1-hydroxy-2-methyl-2-(E)-butenyl 4-diphosphate reductase (dmpp) (DMPPS), EC 1.17.1.2
   H+ + 1-hydroxy-2-methyl-2-(E)-butenyl 4-diphosphate + Nicotinamide adenine dinucleotide - reduced → Dimethylallyl diphosphate + H2O + Nicotinamide adenine dinucleotide  (cytosol)
   Genes: ispH [b0029]

14. dimethylallyltranstransferase (DMATT), EC 2.5.1.1
   Dimethylallyl diphosphate + Isopentenyl diphosphate → Geranyl diphosphate + Diphosphate  (cytosol)
   Genes: ispA [b0421]

15. geranyltranstransferase (GRTT), EC 2.5.1.10
   Geranyl diphosphate + Isopentenyl diphosphate → Farnesyl diphosphate + Diphosphate  (cytosol)
   Genes: ispA [b0421]

16. Heme O synthase (HEMEOS), EC 2.5.1.-
   Farnesyl diphosphate + H2O + Protoheme → Heme O + Diphosphate  (cytosol)
   Genes: cyoE [b0428]

17. Octaprenyl pyrophosphate synthase (OCTDPS), EC 2.5.1.90
   Farnesyl diphosphate + 5 Isopentenyl diphosphate → all-trans-Octaprenyl diphosphate + 5 Diphosphate  (cytosol)
   Genes: ispB [b3187]

18. 1,4-dihydroxy-2-naphthoate octaprenyltransferase (DHNAOT4), EC 2.5.1.74
   1,4-Dihydroxy-2-naphthoate + H+ + all-trans-Octaprenyl diphosphate → 2-Demethylmenaquinol 8 + CO2 + Diphosphate  (cytosol)
   Genes: menA [b3930]

19. S-adenosylmethione:2-demthylmenaquinole methyltransferase (menaquinone 8) (AMMQLT8), EC 2.1.1.163
   2-Demethylmenaquinol 8 + S-Adenosyl-L-methionine → S-Adenosyl-L-homocysteine + H+ + Menaquinol 8  (cytosol)
   Genes: ubiE [b3833]

20. Hydroxybenzoate octaprenyltransferase (HBZOPT), EC 2.5.1.39
   4-Hydroxybenzoate + all-trans-Octaprenyl diphosphate → 3-Octaprenyl-4-hydroxybenzoate + Diphosphate  (cytosol)
   Genes: ubiA [b4040]

21. Octaprenyl-hydroxybenzoate decarboxylase (OPHBDC), EC 4.1.1.98
   3-Octaprenyl-4-hydroxybenzoate + H+ → 2-Octaprenylphenol + CO2  (cytosol)
   Genes: ubiD [b3843] and ubiX [b2311]

22. 2-Octaprenylphenol hydroxylase (OPHHX)
   2-Octaprenylphenol + 0.5 O2 → 2-Octaprenyl-6-hydroxyphenol  (cytosol)
   Genes: ubiB [b3835]

23. 2-octaprenyl-6-hydroxyphenol methylase (OHPHM), EC 2.1.1.222
   2-Octaprenyl-6-hydroxyphenol + S-Adenosyl-L-methionine → 2-Octaprenyl-6-methoxyphenol + S-Adenosyl-L-homocysteine + H+  (cytosol)
   Genes: ubiG [b2232]

24. 2-octaprenyl-6-methoxyphenol hydroxylase (OMPHHX)
   2-Octaprenyl-6-methoxyphenol + 0.5 O2 → 2-Octaprenyl-6-methoxy-1,4-benzoquinol  (cytosol)
   Genes: ubiH [b2907]

25. 2-Octaprenyl-6-methoxy-benzoquinol methylase (OMBZLM), EC 2.1.1.201
   2-Octaprenyl-6-methoxy-1,4-benzoquinol + S-Adenosyl-L-methionine → 2-Octaprenyl-3-methyl-6-methoxy- 1,4-benzoquinol + S-Adenosyl-L-homocysteine + H+  (cytosol)
   Genes: ubiE [b3833]

26. 2-Octaprenyl-3-methyl-6-methoxy-1,4-benzoquinol hydroxylase (OMMBLHX)
   2-Octaprenyl-3-methyl-6-methoxy- 1,4-benzoquinol + 0.5 O2 → 2-Octaprenyl-3-methyl-5-hydroxy-6-methoxy-1,4-benzoquinol  (cytosol)
   Genes: ubiF [b0662]

27. 3-Dimethylubiquinonol 3-methyltransferase (DMQMT), EC 2.1.1.64
   2-Octaprenyl-3-methyl-5-hydroxy-6-methoxy-1,4-benzoquinol + S-Adenosyl-L-methionine → S-Adenosyl-L-homocysteine + H+ + Ubiquinol-8  (cytosol)
   Genes: ubiG [b2232]

28. 2-Octaprenyl-3-methyl-6-methoxy-1,4-benzoquinol hydroxylase (anaerobic) (OMMBLHX3)
   2-Octaprenyl-3-methyl-6-methoxy- 1,4-benzoquinol + 2 ATP + 3 H2O + Nicotinamide adenine dinucleotide → 2-Octaprenyl-3-methyl-5-hydroxy-6-methoxy-1,4-benzoquinol + 2 ADP + 3 H+ + Nicotinamide adenine dinucleotide - reduced + 2 Phosphate  (cytosol)

29. 2-octaprenyl-6-methoxyphenol hydroxylase (anaerobic) (OMPHHX3)
   2-Octaprenyl-6-methoxyphenol + 2 ATP + 3 H2O + Nicotinamide adenine dinucleotide → 2-Octaprenyl-6-methoxy-1,4-benzoquinol + 2 ADP + 3 H+ + Nicotinamide adenine dinucleotide - reduced + 2 Phosphate  (cytosol)

30. 2-Octaprenylphenol hydroxylase (anaerobic) (OPHHX3)
   2-Octaprenylphenol + 2 ATP + 3 H2O + Nicotinamide adenine dinucleotide → 2-Octaprenyl-6-hydroxyphenol + 2 ADP + 3 H+ + Nicotinamide adenine dinucleotide - reduced + 2 Phosphate  (cytosol)

31. Undecaprenyl diphosphate synthase (UDCPDPS), EC 2.5.1, 2.5.1.31, 2.5.1.
   Farnesyl diphosphate + 8 Isopentenyl diphosphate → 8 Diphosphate + Undecaprenyl diphosphate  (cytosol)
   Genes: ispU [b0174]

32. isopentenyl-diphosphate D-isomerase (IPDDI), EC 5.3.3.2
   Isopentenyl diphosphate ⇌ Dimethylallyl diphosphate  (cytosol)
   Genes: idi [b2889]

33. 1-hydroxy-2-methyl-2-(E)-butenyl 4-diphosphate reductase (ipdp) (IPDPS), EC 1.17.1.2
   H+ + 1-hydroxy-2-methyl-2-(E)-butenyl 4-diphosphate + Nicotinamide adenine dinucleotide - reduced → H2O + Isopentenyl diphosphate + Nicotinamide adenine dinucleotide  (cytosol)
   Genes: ispH [b0029]

34. Pyridoxine 5'-phosphate synthase (PDX5PS)
   1-deoxy-D-xylulose 5-phosphate + Nicotinamide adenine dinucleotide + O-Phospho-4-hydroxy-L-threonine → CO2 + H+ + 2 H2O + Nicotinamide adenine dinucleotide - reduced + Pyridoxine 5'-phosphate + Phosphate  (cytosol)
   Genes: pdxA [b0052] and pdxJ [b2564]

35. pyridoxine 5'-phosphate oxidase (anaerboic (PDX5PO2)
   Nicotinamide adenine dinucleotide + Pyridoxine 5'-phosphate → H+ + Nicotinamide adenine dinucleotide - reduced + Pyridoxal 5'-phosphate  (cytosol)

36. D-alanine transaminase (ALATA_D2)
   D-Alanine + Pyridoxal 5'-phosphate → Pyridoxamine 5'-phosphate + Pyruvate  (cytosol)
   Genes: glyA [b2551] or ltaE [b0870]

37. hypothetical enyme (HYPOE), EC 3.1.3.74
   H2O + Pyridoxamine 5'-phosphate → Phosphate + Pyridoxamine  (cytosol)

38. pyridoxamine kinase (PYDAMK), EC 2.7.1.35
   ATP + Pyridoxamine → ADP + H+ + Pyridoxamine 5'-phosphate  (cytosol)
   Genes: pdxK [b2418]

39. pyridoxamine 5'-phosphate oxidase (PYAM5PO), EC 1.4.3.5
   H2O + O2 + Pyridoxamine 5'-phosphate → Hydrogen peroxide + Ammonium + Pyridoxal 5'-phosphate  (cytosol)
   Genes: pdxH [b1638]

40. alanine transaminase (ALATA_L2)
   L-Alanine + Pyridoxal 5'-phosphate → Pyridoxamine 5'-phosphate + Pyruvate  (cytosol)
   Genes: ltaE [b0870] or glyA [b2551]

41. Pyridoxal 5-phosphate phosphatase (PYDXPP), EC 3.1.3.74
   H2O + Pyridoxal 5'-phosphate → Phosphate + Pyridoxal  (cytosol)
   Genes: cof [b0446] or yigL [b3826] or ybhA [b0766]

42. pyridoxal kinase (PYDXK), EC 2.7.1.35
   ATP + Pyridoxal → ADP + H+ + Pyridoxal 5'-phosphate  (cytosol)
   Genes: pdxY [b1636] or pdxK [b2418]

43. pyridoxine 5'-phosphate oxidase (PDX5POi), EC 1.4.3.5
   O2 + Pyridoxine 5'-phosphate → Hydrogen peroxide + Pyridoxal 5'-phosphate  (cytosol)
   Genes: pdxH [b1638]

44. Pyridoxine 5-phosphate phosphatase (PDXPP), EC 3.1.3.74
   H2O + Pyridoxine 5'-phosphate → Phosphate + Pyridoxine  (cytosol)
   Genes: ybhA [b0766]

45. pyridoxine kinase (PYDXNK), EC 2.7.1.35
   ATP + Pyridoxine → ADP + H+ + Pyridoxine 5'-phosphate  (cytosol)
   Genes: pdxK [b2418]

46. thiazole phosphate synthesis (THZPSN3)
   ATP + dehydroglycine + 1-deoxy-D-xylulose 5-phosphate + H+ + IscS with bound sulfur + Nicotinamide adenine dinucleotide phosphate - reduced → 4-Methyl-5-(2-phosphoethyl)-thiazole + AMP + CO2 + 2 H2O + IscS sulfur acceptor protein + Nicotinamide adenine dinucleotide phosphate + Diphosphate  (cytosol)
   Genes: iscS [b2530] and thiF [b3992] and thiH [b3990] and thiI [b0423] and thiS [b4407]

47. thiamine-phosphate diphosphorylase (TMPPP), EC 2.5.1.3
   2-Methyl-4-amino-5-hydroxymethylpyrimidine diphosphate + 4-Methyl-5-(2-phosphoethyl)-thiazole + H+ → Diphosphate + Thiamin monophosphate  (cytosol)
   Genes: thiE [b3993]

48. thiamine-phosphate kinase (TMPK), EC 2.7.4.16
   ATP + Thiamin monophosphate → ADP + Thiamine diphosphate  (cytosol)
   Genes: thiL [b0417]

49. thiamin pyrophosphatase (TDP), EC 3.6.1.15
   H2O + Thiamine diphosphate → H+ + Phosphate + Thiamin monophosphate  (cytosol)
   Genes: nudJ [b1134]

50. ThDP adenylyl transferase (ThDPAT), EC 2.7.7
   ADP + H+ + Thiamine diphosphate → adenosine thiamine triphosphate + Phosphate  (cytosol)

51. ISC Cysteine desulfuration (ICYSDS)
   L-Cysteine + IscS sulfur acceptor protein → L-Alanine + IscS with bound sulfur  (cytosol)
   Genes: iscS [b2530]

52. 8-amino-7-oxononanoate synthase (AOXSr2), EC 2.3.1.47
   L-Alanine + Pimeloyl-[acyl-carrier protein] → 8-Amino-7-oxononanoate + acyl carrier protein + CO2  (cytosol)
   Genes: bioF [b0776]

53. adenosylmethionine-8-amino-7-oxononanoate transaminase (AMAOTr), EC 2.6.1.62
   8-Amino-7-oxononanoate + S-Adenosyl-L-methionine ⇌ S-Adenosyl-4-methylthio-2-oxobutanoate + 7,8-Diaminononanoate  (cytosol)
   Genes: bioA [b0774]

54. dethiobiotin synthase (DBTS), EC 6.3.3.3
   ATP + CO2 + 7,8-Diaminononanoate → ADP + Dethiobiotin + 3 H+ + Phosphate  (cytosol)
   Genes: bioD [b0778]

55. Biotin synthase (BTS5), EC 2.8.1.6
   [2Fe-2S] iron-sulfur cluster + S-Adenosyl-L-methionine + Dethiobiotin → [2Fe-1S] desulfurated iron-sulfur cluster + Biotin + 5'-Deoxyadenosine + H+ + L-Methionine  (cytosol)
   Genes: bioB [b0775]

56. ISC [2Fe-2S] regeneration (I2FE2SR)
   [2Fe-1S] desulfurated iron-sulfur cluster + IscS with bound sulfur + IscU scaffold protein → 4 H+ + IscS sulfur acceptor protein + IscU with bound [2Fe-2S] cluster  (cytosol)
   Genes: iscS [b2530] and iscU [b2529]

57. ISC [2Fe-2S] Synthesis II (I2FE2SS2)
   Flavin adenine dinucleotide reduced + 2 Fe2+ + 2 IscS with bound sulfur + IscU with bound [2Fe-2S] cluster → Flavin adenine dinucleotide oxidized + 6 H+ + 2 IscS sulfur acceptor protein + IscU with two bound [2Fe-2S] clusters  (cytosol)
   Genes: cyaY [b3807] and iscS [b2530] and iscU [b2529]

58. ISC [4Fe-4S] Reduction (I4FE4SR)
   Flavin adenine dinucleotide reduced + 2 H+ + IscU with two bound [2Fe-2S] clusters → Flavin adenine dinucleotide oxidized + IscU with bound [4Fe-4S] cluster  (cytosol)
   Genes: iscU [b2529]

59. ISC [4Fe-4S] Transfer (I4FE4ST)
   4 H+ + IscU with bound [4Fe-4S] cluster → [4Fe-4S] iron-sulfur cluster + IscU scaffold protein  (cytosol)
   Genes: iscA [b2528] and iscU [b2529]

60. iron-sulfur cluster damage (peroxide, spontaneous) (FESD1s)
   2 [4Fe-4S] iron-sulfur cluster + 2 H+ + Hydrogen peroxide → 2 [3Fe-4S] damaged iron-sulfur cluster + 2 Fe3+ + 2 H2O  (cytosol)
   Genes: none (spontaneous)

61. iron-sulfur cluster repair (FESR)
   [3Fe-4S] damaged iron-sulfur cluster + Fe2+ → [4Fe-4S] iron-sulfur cluster  (cytosol)
   Genes: ytfE [b4209]

62. iron-sulfur cluster damage (nitrous oxide, spontaneous) (FESD2s)
   2 [4Fe-4S] iron-sulfur cluster + 2 H+ + 2 Nitric oxide → 2 [3Fe-4S] damaged iron-sulfur cluster + 2 Fe3+ + H2O + Nitrous oxide  (cytosol)
   Genes: none (spontaneous)

63. Fe(III) reduction (FE3Ri)
   Flavin adenine dinucleotide reduced + 2 Fe3+ → Flavin adenine dinucleotide oxidized + 2 Fe2+ + 2 H+  (cytosol)
   Genes: fre [b3844]

64. Ferrochelatase (FCLT), EC 4.99.1.1
   Fe2+ + Protoporphyrin → 2 H+ + Protoheme  (cytosol)
   Genes: hemH [b0475]

65. ISC [2Fe-2S] Synthesis (I2FE2SS)
   Flavin adenine dinucleotide reduced + 2 Fe2+ + 2 IscS with bound sulfur + IscU scaffold protein → Flavin adenine dinucleotide oxidized + 6 H+ + 2 IscS sulfur acceptor protein + IscU with bound [2Fe-2S] cluster  (cytosol)
   Genes: cyaY [b3807] and iscS [b2530] and iscU [b2529]

66. ISC [2Fe-2S] Transfer (I2FE2ST)
   4 H+ + IscU with bound [2Fe-2S] cluster → [2Fe-2S] iron-sulfur cluster + IscU scaffold protein  (cytosol)
   Genes: iscA [b2528] and iscU [b2529]

67. SUF [2Fe-2S] Synthesis (S2FE2SS)
   ATP + Flavin adenine dinucleotide reduced + 2 Fe2+ + H2O + SufBCD scaffold complex + 2 SufSE with bound sulfur → ADP + Flavin adenine dinucleotide oxidized + 7 H+ + Phosphate + SufBCD with bound [2Fe-2S] cluster + 2 SufSE sulfur acceptor complex  (cytosol)
   Genes: cyaY [b3807] and sufB [b1683] and sufC [b1682] and sufD [b1681] and sufE [b1679] and sufS [b1680]

68. SUF [2Fe-2S] Synthesis II (S2FE2SS2)
   ATP + Flavin adenine dinucleotide reduced + 2 Fe2+ + H2O + SufBCD with bound [2Fe-2S] cluster + 2 SufSE with bound sulfur → ADP + Flavin adenine dinucleotide oxidized + 7 H+ + Phosphate + SufBCD with two bound [2Fe-2S] clusters + 2 SufSE sulfur acceptor complex  (cytosol)
   Genes: cyaY [b3807] and sufB [b1683] and sufC [b1682] and sufD [b1681] and sufE [b1679] and sufS [b1680]

69. SUF [4Fe-4S] Reduction (S4FE4SR)
   Flavin adenine dinucleotide reduced + 2 H+ + SufBCD with two bound [2Fe-2S] clusters → Flavin adenine dinucleotide oxidized + SufBCD with bound [4Fe-4S] cluster  (cytosol)
   Genes: sufB [b1683] and sufC [b1682] and sufD [b1681]

70. SUF [4Fe-4S] Transfer (S4FE4ST)
   4 H+ + SufBCD with bound [4Fe-4S] cluster → [4Fe-4S] iron-sulfur cluster + SufBCD scaffold complex  (cytosol)
   Genes: sufA [b1684] and sufB [b1683] and sufC [b1682] and sufD [b1681]

71. Lipoate synthase (LIPOS)
   [4Fe-4S] iron-sulfur cluster + 2 S-Adenosyl-L-methionine + H+ + Nicotinamide adenine dinucleotide + octanoate (protein bound) → [2Fe-2S] iron-sulfur cluster + 2 5'-Deoxyadenosine + 2 Fe2+ + lipoate (protein bound) + 2 L-Methionine + Nicotinamide adenine dinucleotide - reduced  (cytosol)
   Genes: lipA [b0628]

72. 5'-deoxyadenosine nuclosidase (5DOAN)
   5'-Deoxyadenosine + H2O → 5'-deoxyribose + Adenine  (cytosol)
   Genes: mtn [b0159]

73. sirohydrochlorin ferrochelatase (SHCHF), EC 4.99.1.4
   Fe2+ + sirohydrochlorin → 3 H+ + Siroheme  (cytosol)
   Genes: cysG [b3368]

74. SUF [2Fe-2S] regeneration (S2FE2SR)
   [2Fe-1S] desulfurated iron-sulfur cluster + ATP + H2O + SufBCD scaffold complex + SufSE with bound sulfur → ADP + 5 H+ + Phosphate + SufBCD with bound [2Fe-2S] cluster + SufSE sulfur acceptor complex  (cytosol)
   Genes: sufB [b1683] and sufC [b1682] and sufD [b1681] and sufE [b1679] and sufS [b1680]

75. SUF [2Fe-2S] Transfer (S2FE2ST)
   4 H+ + SufBCD with bound [2Fe-2S] cluster → [2Fe-2S] iron-sulfur cluster + SufBCD scaffold complex  (cytosol)
   Genes: sufA [b1684] and sufB [b1683] and sufC [b1682] and sufD [b1681]

76. SUF Cysteine desulfuration (SCYSDS)
   L-Cysteine + SufSE sulfur acceptor complex → L-Alanine + SufSE with bound sulfur  (cytosol)
   Genes: sufE [b1679] and sufS [b1680]

77. MoaD sulfuration (nadh, assumed) (MOADSUx)
   IscS with bound sulfur + MoaD Protein with bound AMP + Nicotinamide adenine dinucleotide - reduced → AMP + IscS sulfur acceptor protein + MoaD Protein with thiocarboxylate + Nicotinamide adenine dinucleotide  (cytosol)
   Genes: iscS [b2530] and moaD [b0784]

78. molybdopterin synthase (MPTS)
   cyclic pyranopterin monophosphate + Cu2+ + 2 MoaD Protein with thiocarboxylate → 5 H+ + 2 MoaD Protein with carboxylate + molybdopterin  (cytosol)
   Genes: moaD [b0784] and moaE [b0785]

79. molybdopterin synthase sulfurylase (MPTSS)
   ATP + H+ + MoaD Protein with carboxylate → MoaD Protein with bound AMP + Diphosphate  (cytosol)
   Genes: moeB [b0826]

80. molybdopterin adenylyltransferase (MPTAT), EC 2.7.7.75
   ATP + H+ + molybdopterin → adenylated molybdopterin + Diphosphate  (cytosol)
   Genes: mog [b0009]

81. bis-molybdenum cofactor synthase (BMOCOS)
   molybdenum cofactor + adenylated molybdopterin → AMP + bis-molybdenum cofactor + Cu2+  (cytosol)
   Genes: moeA [b0827]

82. bis-molybdopterin guanine dinucleotide synthase (single GDP) (BMOGDS1)
   bis-molybdenum cofactor + GTP + H+ → bis-molybdopterin mono-guanine dinucleotide + Diphosphate  (cytosol)
   Genes: mobA [b3857] or (mobA [b3857] and mobB [b3856])

83. bis-molybdopterin guanine dinucleotide synthase (BMOGDS2)
   bis-molybdopterin mono-guanine dinucleotide + GTP + H+ → bis-molybdopterin guanine dinucleotide + Diphosphate  (cytosol)
   Genes: mobA [b3857] or (mobA [b3857] and mobB [b3856])

84. tungsten bispterin cofactor synthase (BWCOS)
   adenylated molybdopterin + tungsten binding cofactor → AMP + tungsten bispterin cofactor + Cu2+  (cytosol)
   Genes: moeA [b0827]

85. tungsten bispterin guanine dinucleotide synthase (single GDP) (BWCOGDS1)
   tungsten bispterin cofactor + GTP + H+ → tungsten bispterin cofactor mono-guanine dinucleotide + Diphosphate  (cytosol)
   Genes: mobA [b3857] or (mobA [b3857] and mobB [b3856])

86. tungsten bispterin guanine dinucleotide synthase (BWCOGDS2)
   tungsten bispterin cofactor mono-guanine dinucleotide + GTP + H+ → tungsten bispterin cofactor guanine dinucleotide + Diphosphate  (cytosol)
   Genes: mobA [b3857] or (mobA [b3857] and mobB [b3856])

87. molybdenum cofactor synthase (MOCOS)
   2 H+ + Molybdate + adenylated molybdopterin → AMP + Cu2+ + H2O + molybdenum cofactor  (cytosol)
   Genes: moeA [b0827]

88. molybdopterin cytidine dinucleotide synthase (MOCDS)
   CTP + H+ + molybdenum cofactor → molybdopterin cytosine dinucleotide + Diphosphate  (cytosol)
   Genes: mocA [b2877]

89. molybdopterin guanine dinucleotide synthase (MOGDS)
   GTP + H+ + molybdenum cofactor → molybdopterin guanine dinucleotide + Diphosphate  (cytosol)
   Genes: mobA [b3857] or (mobA [b3857] and mobB [b3856])

90. tungsten pterin cofactor synthase (WCOS)
   2 H+ + adenylated molybdopterin + tungstate → AMP + Cu2+ + H2O + tungsten binding cofactor  (cytosol)
   Genes: moeA [b0827]

91. gamma-glutamylcysteine synthetase (GLUCYS), EC 6.3.2.2
   ATP + L-Cysteine + L-Glutamate → ADP + gamma-L-Glutamyl-L-cysteine + H+ + Phosphate  (cytosol)
   Genes: gshA [b2688]

92. glutathione synthetase (GTHS), EC 6.3.2.3
   ATP + gamma-L-Glutamyl-L-cysteine + Glycine → ADP + Reduced glutathione + H+ + Phosphate  (cytosol)
   Genes: gshB [b2947]

93. formaldehyde glutathione ligase (spontaneous) (FALGTHLs), EC 4.4.1.22
   Formaldehyde + Reduced glutathione ⇌ hydroxymethylglutathione  (cytosol)
   Genes: none (spontaneous)

94. formaldehyde dehydrogenase (FALDH2), EC 1.1.1, 1.1.1.284
   hydroxymethylglutathione + Nicotinamide adenine dinucleotide ⇌ S-Formylglutathione + H+ + Nicotinamide adenine dinucleotide - reduced  (cytosol)
   Genes: frmA [b0356]

95. S-Formylglutathione hydralase (SFGTHi), EC 3.1.2.12
   S-Formylglutathione + H2O → Formate + Reduced glutathione + H+  (cytosol)
   Genes: yeiG [b2154] or frmB [b0355]

96. glutathione oxidoreductase (GTHOr), EC 1.8.1.7
   Oxidized glutathione + H+ + Nicotinamide adenine dinucleotide phosphate - reduced ⇌ 2 Reduced glutathione + Nicotinamide adenine dinucleotide phosphate  (cytosol)
   Genes: gor [b3500]

97. Glutamyl-tRNA synthetase (GLUTRS), EC 6.1.1.17
   ATP + L-Glutamate + tRNA (Glu) → AMP + L-Glutamyl-tRNA(Glu) + Diphosphate  (cytosol)
   Genes: gltX [b2400]

98. glutamyl-tRNA reductase (GLUTRR), EC 1.2.1.70
   L-Glutamyl-tRNA(Glu) + H+ + Nicotinamide adenine dinucleotide phosphate - reduced → L-Glutamate 1-semialdehyde + Nicotinamide adenine dinucleotide phosphate + tRNA (Glu)  (cytosol)
   Genes: hemA [b1210]

99. glutamate-1-semialdehyde aminotransferase (G1SAT), EC 5.4.3.8
   L-Glutamate 1-semialdehyde ⇌ 5-Amino-4-oxopentanoate  (cytosol)
   Genes: hemL [b0154]

100. porphobilinogen synthase (PPBNGS), EC 4.2.1.24
   2 5-Amino-4-oxopentanoate → H+ + 2 H2O + Porphobilinogen  (cytosol)
   Genes: hemB [b0369]

101. hydroxymethylbilane synthase (HMBS), EC 4.3.1.8
   H2O + 4 Porphobilinogen → Hydroxymethylbilane + 4 Ammonium  (cytosol)
   Genes: hemC [b3805]

102. uroporphyrinogen-III synthase (UPP3S), EC 4.2.1.75
   Hydroxymethylbilane → H2O + Uroporphyrinogen III  (cytosol)
   Genes: hemD [b3804]

103. uroporphyrinogen methyltransferase (UPP3MT), EC 2.1.1.107
   2 S-Adenosyl-L-methionine + Uroporphyrinogen III → 2 S-Adenosyl-L-homocysteine + dihydrosirohydrochlorin + H+  (cytosol)
   Genes: hemX [b3803] or cysG [b3368]

104. sirohydrochlorin dehydrogenase (NAD) (SHCHD2), EC 1.3.1.76
   dihydrosirohydrochlorin + Nicotinamide adenine dinucleotide → H+ + Nicotinamide adenine dinucleotide - reduced + sirohydrochlorin  (cytosol)
   Genes: cysG [b3368]

105. uroporphyrinogen decarboxylase (uroporphyrinogen III) (UPPDC1), EC 4.1.1.37
   4 H+ + Uroporphyrinogen III → 4 CO2 + Coproporphyrinogen III  (cytosol)
   Genes: hemE [b3997]

106. coproporphyrinogen oxidase (O2 required) (CPPPGO), EC 1.3.3.3
   Coproporphyrinogen III + 2 H+ + O2 → 2 CO2 + 2 H2O + Protoporphyrinogen IX  (cytosol)
   Genes: hemF [b2436]